AA6 (Toepfer-Lab/C7-maize-syncom): Terpenoid backbone biosynthesis
Organism: an organism or community that the file does not name
3 reactions and 2 genes.
The model file names no subsystems; reactions are grouped by the subsystem or pathway that their identifiers have in BiGG, VMH, KEGG or MetaCyc, so a group may be only a fragment of its pathway.

- Hydroxymethylglutaryl CoA => Acetoacetate + Acetyl-CoA in the cytosol. Hydroxymethylglutaryl-CoA lyase (EC 4.1.3.4), encoded by WP_079217550.1.
- 2-C-methyl-D-erythritol 2,4-cyclodiphosphate + Reduced ferredoxin + H+ <=> Oxidized ferredoxin + 1-hydroxy-2-methyl-2-(E)-butenyl 4-diphosphate + H2O in the cytosol. MECDPDH4E, encoded by WP_079214499.1.
- 2-C-methyl-D-erythritol 2,4-cyclodiphosphate + NADPH => 1-hydroxy-2-methyl-2-(E)-butenyl 4-diphosphate + H2O + NADP+ in the cytosol. 2C-methyl-D-erythritol 2,4 cyclodiphosphate dehydratase, encoded by WP_079214499.1.